De Novo Triacylglycerol Biosynthesis TG(i-24:0/i-12:0/a-13:0) (PW167799)

Organism: Bos taurus
Category: Metabolic
Propagated by homology from PW043889

Summary
A triglyceride (TG, triacylglycerol, TAG, or triacylglyceride) is an ester derived from glycerol and three fatty acids. Triglycerides are the main constituents of body fat in humans and other animals, as well as vegetable fat. They are also present in the blood to enable the bidirectional transference of adipose fat and blood glucose from the liver, and are a major component of human skin oils. (Wikipedia) De novo biosynthesis of triglycerides is also known as the phosphatidic acid pathway, and it is mainly associated with the liver and adipose tissue. All membrane-localized enzymes are coloured dark green in the image. First, dihydroxyacetone phosphate (or glycerone phosphate) from glycolysis is used by the cytosolic enzyme glycerol-3-phosphate dehydrogenase [NAD(+)] to synthesize sn-glycerol 3-phosphate. Second, the mitochondrial outer membrane enzyme glycerol-3-phosphate acyltransferase esterifies an acyl-group to the sn-1 position of sn-glycerol 3-phosphate to form 1-acyl-sn-glycerol 3-phosphate (lysophosphatidic acid or LPA). The next three steps are localized to the endoplasmic reticulum membrane. The enzyme 1-acyl-sn-glycerol-3-phosphate acyltransferase converts LPA into phosphatidic acid (1,2-diacyl-sn-glycerol 3-phosphate) by esterifying an acyl-group to the sn-2 position of the glycerol backbone. Next, magnesium-dependent phosphatidate phosphatase catalyzes the conversion of phosphatidic acid into diacylglycerol. Last, the enzyme diacylglycerol O-acyltransferase synthesizes triacylglycerol from diacylglycerol and a fatty acyl-CoA.

Reactions among these elements
1. Dihydroxyacetone phosphate + NADH => Glycerol 3-phosphate + NAD; enzyme: Glycerol-3-phosphate dehydrogenase [NAD(+)], cytoplasmic (GPD1)
2. Isotetracosanoyl-CoA + Glycerol 3-phosphate => Coenzyme A + LysoPA(i-24:0/0:0); enzyme: Glycerol-3-phosphate acyltransferase (GNPAT)
3. LysoPA(i-24:0/0:0) + Isododecanoyl-CoA => Coenzyme A + PA(i-24:0/i-12:0); enzyme: 1-Acyl-sn-glycerol-3-phosphate acyltransferase (AGPAT1)
4. PA(i-24:0/i-12:0) + Water => DG(i-24:0/i-12:0/0:0) + Phosphate; enzyme: Phosphatidate phosphatase
5. DG(i-24:0/i-12:0/0:0) + Anteisotridecanoyl-CoA => TG(i-24:0/i-12:0/a-13:0) + Coenzyme A; enzyme: Diacylglycerol O-acyltransferase

Proteins
Glycerol-3-phosphate dehydrogenase [NAD(+)], cytoplasmic (GPD1, Q5EA88)

Metabolites
Anteisotridecanoyl-CoA; Coenzyme A; DG(i-24:0/i-12:0/0:0); Dihydroxyacetone phosphate; Glycerol 3-phosphate; Hydrogen Ion; Isododecanoyl-CoA; Isotetracosanoyl-CoA; LysoPA(i-24:0/0:0); NAD; NADH; PA(i-24:0/i-12:0); Phosphate; TG(i-24:0/i-12:0/a-13:0); Water